One subsystem of Path2Models BMID000000142538, a genome-scale metabolic model of Oligotropha carboxidovorans (strain OM4): 13 reactions and 10 genes.
The model assigns no subsystems; reactions are grouped by the KEGG pathway of their KEGG reaction, so a group may be only a fragment of its pathway. Arrows are two-way because the pipeline did not curate directions.

- H(+) + hydrogen peroxide + Iminoaspartate <-> dioxygen + L-aspartate(1-) in the intracellular. L-aspartate:oxygen oxidoreductase (EC 1.4.3.16), encoded by OCA4_c11410.
- H(+) + H(+) + Iminoaspartate + NADPH <-> L-aspartate(1-) + NADP(+) in the intracellular. L-aspartate:NADP+ oxidoreductase (deaminating) (EC 1.4.1.21), encoded by OCA4_c11410.
- H(+) + H(+) + NADH(2-) + Iminoaspartate <-> L-aspartate(1-) + NAD(+) in the intracellular. L-aspartate:NAD+ oxidoreductase (deaminating) (EC 1.4.1.21), encoded by OCA4_c11410.
- H(+) + diphosphate(3-) + AMP + NAD(+) <-> NH4(+) + ATP + deamido-NAD(2-) in the intracellular. deamido-NAD+:ammonia ligase (AMP-forming) (EC 6.3.1.5, 6.3.5.1), encoded by OCA4_c15370.
- H(+) + nicotinate beta-D-ribonucleotide + ATP <-> diphosphate(3-) + deamido-NAD(2-) in the intracellular. ATP:nicotinamide-nucleotide adenylyltransferase (EC 2.7.7.1, 2.7.7.18), encoded by OCA4_c32880.
- H2O + ATP + deamido-NAD(2-) + L-glutamine zwitterion <-> H(+) + diphosphate(3-) + AMP + NAD(+) + L-glutamate in the intracellular. Deamido-NAD+:L-glutamine amido-ligase (AMP-forming) (EC 6.3.1.5, 6.3.5.1), encoded by OCA4_c15370.
- H(+) + ATP + beta-nicotinamide D-ribonucleotide <-> diphosphate(3-) + NAD(+) in the intracellular. ATP:nicotinamide-nucleotide adenylyltransferase (EC 2.7.7.1, 2.7.7.18), encoded by OCA4_c32880.
- H(+) + NADP(+) + ADP <-> ATP + NAD(+) in the intracellular. ATP:NAD+ 2'-phosphotransferase (EC 2.7.1.23), encoded by OCA4_c23710 or OCA4_c28700 or OCA4_c28710 or OCA4_c28720.
- NADPH + NAD(+) <-> NADH(2-) + NADP(+) in the intracellular. NADPH:NAD+ oxidoreductase (EC 1.6.1.1, 1.6.1.2), encoded by OCA4_c28700 or OCA4_c28710 or OCA4_c28720 or OCA4_c23710.
- 2 H(+) + 5-phosphoribosyl diphosphate + quinolinate(2-) <-> diphosphate(3-) + CO(2) + nicotinate beta-D-ribonucleotide in the intracellular. Nicotinate-nucleotide:pyrophosphate phosphoribosyltransferase (carboxylating) (EC 2.4.2.19), encoded by OCA4_c11400.
- nicotinate beta-D-ribonucleotide + H2O <-> beta-D-ribosylnicotinate + phosphate in the intracellular. Nicotinate D-ribonucleotide phosphohydrolase (EC 3.1.3.5), encoded by OCA4_c17690.
- Iminoaspartate + glycerone phosphate <-> 2 H2O + quinolinate(2-) + phosphate in the intracellular. glycerone phosphate:iminosuccinate alkyltransferase (cyclizing) (EC 2.5.1.72), encoded by OCA4_c11420.
- H2O + beta-nicotinamide D-ribonucleotide <-> beta-nicotinamide D-riboside + phosphate in the intracellular. Nicotinamide ribonucleotide phosphohydrolase (EC 3.1.3.5), encoded by OCA4_c17690.

Genes: OCA4_c11410, OCA4_c11420, OCA4_c11400, OCA4_c17690, OCA4_c32880, OCA4_c15370, OCA4_c23710, OCA4_c28700, OCA4_c28710, OCA4_c28720

Subsystem: Nicotinate and nicotinamide metabolism